Cardiolipin Biosynthesis CL(16:0/18:1(9Z)/18:1(9Z)/18:2(9Z,12Z)) (SMP0027234, PW028111)

Organism: Homo sapiens
Category: Metabolic

Description:
Cardiolipin (CL) is an important component of the inner mitochondrial membrane where it constitutes about 20% of the total lipid composition. It is essential for the optimal function of numerous enzymes that are involved in mitochondrial energy metabolism. (Wikipedia) Cardiolipin biosynthesis occurs mainly in the mitochondria, but there also exists an alternative synthesis route for CDP-diacylglycerol that takes place in the endoplasmic reticulum. This second route may supplement this pathway. All membrane-localized enzymes are coloured dark green in the image. First, dihydroxyacetone phosphate (or glycerone phosphate) from glycolysis is used by the cytosolic enzyme glycerol-3-phosphate dehydrogenase [NAD(+)] to synthesize sn-glycerol 3-phosphate. Second, the mitochondrial outer membrane enzyme glycerol-3-phosphate acyltransferase esterifies an acyl-group to the sn-1 position of sn-glycerol 3-phosphate to form 1-acyl-sn-glycerol 3-phosphate (lysophosphatidic acid or LPA). Third, the enzyme 1-acyl-sn-glycerol-3-phosphate acyltransferase converts LPA into phosphatidic acid (PA or 1,2-diacyl-sn-glycerol 3-phosphate) by esterifying an acyl-group to the sn-2 position of the glycerol backbone. PA is then transferred to the inner mitochondrial membrane to continue cardiolipin synthesis. Fourth, magnesium-dependent phosphatidate cytidylyltransferase catalyzes the conversion of PA into CDP-diacylglycerol. Fifth, CDP-diacylglycerol--glycerol-3-phosphate 3-phosphatidyltransferase synthesizes phosphatidylglycerophosphate (PGP). Sixth, phosphatidylglycerophosphatase and protein-tyrosine phosphatase dephosphorylates PGP to form phosphatidylglycerol (PG). Last, cardiolipin synthase catalyzes the synthesis of cardiolipin by transferring a phosphatidyl group from a second CDP-diacylglycerol to PG. It requires a divalent metal cation cofactor.

Steps:
1. NADH + Dihydroxyacetone phosphate + Hydrogen Ion => NAD + Glycerol 3-phosphate; catalysed by Glycerol-3-phosphate dehydrogenase [NAD(+)], cytoplasmic (GPD1)
2. Palmityl-CoA + Glycerol 3-phosphate => Coenzyme A + LPA(16:0/0:0); catalysed by Glycerol-3-phosphate acyltransferase 1, mitochondrial (GPAM)
3. Oleoyl-CoA + LPA(16:0/0:0) => Coenzyme A + PA(16:0/18:1(9Z)); catalysed by 1-acyl-sn-glycerol-3-phosphate acyltransferase epsilon (AGPAT5)
4. PA(16:0/18:1(9Z)) + Cytidine triphosphate => CDP-DG(16:0/18:1(9Z)) + Pyrophosphate; catalysed by Phosphatidate cytidylyltransferase 2 (CDS2); EC 2.7.7.41
5. CDP-DG(16:0/18:1(9Z)) + Glycerol 3-phosphate => Cytidine monophosphate + PGP(16:0/18:1(9Z)); catalysed by CDP-diacylglycerol--glycerol-3-phosphate 3-phosphatidyltransferase, mitochondrial (PGS1); EC 2.7.8.5
6. Water + PGP(16:0/18:1(9Z)) => PG(16:0/18:1(9Z)) + Phosphate; catalysed by Phosphatidylglycerophosphatase and protein-tyrosine phosphatase 1 (PTPMT1)
7. CDP-DG(18:1(9Z)/18:2(9Z,12Z)) + PG(16:0/18:1(9Z)) => Cytidine monophosphate + CL(16:0/18:1(9Z)/18:1(9Z)/18:2(9Z,12Z)); catalysed by Cardiolipin synthase (CRLS1)

Linked pathways:
Glycolysis via Dihydroxyacetone phosphate

Proteins:
Phosphatidate cytidylyltransferase 2 (CDS2, O95674); Cardiolipin synthase (CRLS1, Q9UJA2); CDP-diacylglycerol--glycerol-3-phosphate 3-phosphatidyltransferase, mitochondrial (PGS1, Q32NB8); Glycerol-3-phosphate acyltransferase 1, mitochondrial (GPAM, Q9HCL2); Glycerol-3-phosphate dehydrogenase [NAD(+)], cytoplasmic (GPD1, P21695); Phosphatidylglycerophosphatase and protein-tyrosine phosphatase 1 (PTPMT1, Q8WUK0); 1-acyl-sn-glycerol-3-phosphate acyltransferase epsilon (AGPAT5, Q9NUQ2)

Metabolites:
CDP-DG(16:0/18:1(9Z)); CDP-DG(18:1(9Z)/18:2(9Z,12Z)); CL(16:0/18:1(9Z)/18:1(9Z)/18:2(9Z,12Z)); Coenzyme A; Cytidine monophosphate; Cytidine triphosphate; Dihydroxyacetone phosphate; Glycerol 3-phosphate; Hydrogen Ion; LPA(16:0/0:0); NAD; NADH; Oleoyl-CoA; PA(16:0/18:1(9Z)); PG(16:0/18:1(9Z)); PGP(16:0/18:1(9Z)); Palmityl-CoA; Phosphate; Pyrophosphate; Water

References:
PMID 16678169, PMID 21173190, PMID 22409430, PMID 18238778, PMID 16460752, PMID 24549054, PMID 7772607, PMID 14702039, PMID 17974005